AGORA 1.03 Clostridium botulinum F str. 230613: Butanoate metabolism
Organism: Clostridium botulinum F str. 230613
11 reactions and 17 genes.

- crotonoyl-CoA(4-) + H+ + NADH => Butanoyl-CoA + NAD+ in the cytosol. acyl-CoA dehydrogenase (butanoyl-CoA), encoded by g.3249.peg.2757 or g.3249.peg.2542 or g.3249.peg.2731 or g.3249.peg.2171 or g.3249.peg.1399.
- acetoacetate + Butanoyl-CoA <=> Acetoacetyl-CoA + butyrate in the cytosol. butyrate---acetoacetate CoA-transferase, encoded by ((g.3249.peg.2278)) or ((g.3249.peg.2336)).
- Acetoacetyl-CoA + H+ + NADPH => (S)-3-hydroxybutanoyl-CoA(4-) + NADP+ in the cytosol. acetoacetyl-CoA reductase reversible, encoded by ((g.3249.peg.2549)) or ((g.3249.peg.2549)).
- (S)-3-hydroxybutanoyl-CoA(4-) <=> (R)-3-hydroxybutanoyl-CoA(4-) in the cytosol. (S)-3-Hydroxybutanoyl-coa[c] 3-epimerase, no gene assigned.
- ATP + butyrate <=> ADP + Butanoyl phosphate in the cytosol. Butyrate kinase, reversible (EC 2.7.2.7), encoded by g.3249.peg.3606 or g.3249.peg.3317.
- Butanoyl-CoA + phosphate <=> Butanoyl phosphate + CoA in the cytosol. Phosphate butyryltransferase (EC 2.3.1.19), encoded by g.3249.peg.3838 or g.3249.peg.2817.
- crotonoyl-CoA(4-) + Oxidized ferredoxin + 2 H+ + 2 NADH <=> Butanoyl-CoA + Reduced ferredoxin + 2 NAD+ in the cytosol. Conversion of crotonoyl-CoA to butyryl-CoA by Bcd-Etf complex, no gene assigned.
- Reduced ferredoxin [cytosol] + NAD+ [cytosol] <=> Oxidized ferredoxin [cytosol] + H+ [extracellular space] + NADH [cytosol]. Ferredoxin:NAD oxidoreductase, generating a proton motive force, no gene assigned.
- R R 2 3 Butanediol + NAD+ <=> (R)-Acetoin + H+ + NADH in the cytosol. R R butanediol dehydrogenase (EC 1.1.1.4), encoded by g.3249.peg.1831.
- (R)-Acetoin + CoA + NAD+ <=> acetaldehyde + Acetyl-CoA + H+ + NADH in the cytosol. acetoin dehydrogenase complex, encoded by (g.3249.peg.615) and (g.3249.peg.680) and (g.3249.peg.718) and (g.3249.peg.462).
- (S,S)-2,3-Butanediol + NAD+ <=> (S)-Acetoin + H+ + NADH in the cytosol. (S,S)-Butane-2,3-diol:NAD+ oxidoreductase, encoded by g.3249.peg.1831.

Genes: g.3249.peg.2757, g.3249.peg.2542, g.3249.peg.2731, g.3249.peg.2171, g.3249.peg.1399, g.3249.peg.615, g.3249.peg.680, g.3249.peg.718, g.3249.peg.462, g.3249.peg.2278, g.3249.peg.2336, g.3249.peg.1831, g.3249.peg.3606, g.3249.peg.3317, g.3249.peg.3838, g.3249.peg.2817, g.3249.peg.2549